Urea cycle in Cutibacterium acnes HL082PA1
Subsystem of AGORA2 Cutibacterium acnes HL082PA1, a genome-scale metabolic model of Cutibacterium acnes HL082PA1, version 2.01. It holds 9 reactions and 10 genes.

1. N-acetylglutamate synthase (ACGS), EC 2.3.1.1
   Acetyl-CoA + L-glutamate → N-acetyl-L-glutamate(2-) + CoA + H+  (cytosol)
   Genes: 765120.3.1626_19_1.peg or 765120.3.1626_19_1.peg

2. Acetylornithine deacetylase, reversible (ACODAr), EC 3.5.1.14, 3.5.1.16
   N(2)-acetyl-L-ornithine + H2O ⇌ Acetate + Ornithine  (cytosol)
   Genes: 765120.3.1628_8.peg

3. Glycine Amidinotransferase, Cytosolic (GLYAMDTRc), EC 2.1.4.1
   L-arginine + Glycine ⇌ guanidinoacetic acid + Ornithine  (cytosol)
   Genes: WP_002525946.1 or HMPREF9618_RS09745

4. ornithine carbamoyltransferase (OCBT), EC 2.1.3.3
   Carbamoyl phosphate + Ornithine ⇌ L-citrulline + H+ + phosphate  (cytosol)
   Genes: 765120.3.2423_21.peg

5. Ornithine Decarboxylase (ORNDC), EC 4.1.1.17
   H+ + Ornithine → CO2 + Putrescine  (cytosol)
   Genes: WP_002516817.1 or HMPREF9618_RS03335

6. Spermidine Synthase (SPMS), EC 2.5.1.16
   S-Adenosylmethioninamine + Putrescine → 5-Methylthioadenosine + H+ + Spermidine  (cytosol)
   Genes: WP_002519472.1

7. N-acetyl-g-glutamyl-phosphate reductase (AGPR), EC 1.2.1.38
   2-acetamido-5-oxopentanoate + NADP+ + phosphate ⇌ N-acetyl-L-gamma-glutamyl phosphate(3-) + H+ + NADPH  (cytosol)
   Genes: 765120.3.1627.peg

8. Arginase (ARGN), EC 3.5.3.1
   L-arginine + H2O → Ornithine + Urea  (cytosol)
   Genes: WP_002526129.1

9. L-Glutamate 5-Semialdehyde Dehydratase (Spontaneous) (G5SADs)
   L-Glutamate 5-semialdehyde → 1-Pyrroline-5-carboxylate + H2O + H+  (cytosol)

Genes: 765120.3.1626_19_1.peg, 765120.3.1628_8.peg, 765120.3.1627.peg, WP_002526129.1, WP_002525946.1, HMPREF9618_RS09745, 765120.3.2423_21.peg, WP_002516817.1, HMPREF9618_RS03335, WP_002519472.1